superpathway of chorismate metabolism in Candidatus Gastranaerophilales bacterium HUM_12
Subsystem of 1916225.0 (lanl/friendlyNets), a genome-scale metabolic model of Candidatus Gastranaerophilales bacterium HUM_12. It holds 4 reactions and 1 gene.
The model file names no subsystems; reactions are grouped by the subsystem or pathway that their identifiers have in BiGG, VMH, KEGG or MetaCyc, so a group may be only a fragment of its pathway.

1. GTP 7,8-8,9-dihydrolase, EC 3.5.4.16
   H2O + GTP → Formate + H+ + 7,8-Dihydroneopterin 3'-triphosphate  (cytosol)
   Genes: DAB03964.1

2. 1,4-dihydroxy-2-naphthoate octaprenyltransferase, EC 2.5.1.74
   1-4-Dihydroxy-2-naphthoate + Farnesylfarnesylgeraniol → CO2 + PPi + 2-Demethylmenaquinol 8  (cytosol)

3. S-adenosylmethione:2-demthylmenaquinole methyltransferase (menaquinone 8), EC 2.1.1.163
   S-Adenosyl-L-methionine + 2-Demethylmenaquinol 8 → S-Adenosyl-homocysteine + H+ + Menaquinol 8  (cytosol)

4. 5-demethylubiquinone-8 methyltransferase, EC 2.1.1.64
   S-Adenosyl-L-methionine + 2-Octaprenyl-3-methyl-5-hydroxy-6-methoxy-1,4-benzoquinone → S-Adenosyl-homocysteine + H+ + Ubiquinol-8  (cytosol)